putrescine degradation II in Pseudomonas putida KT2440
Subsystem of RA11 (SystemsBioinformatics/pub-data), a genome-scale metabolic model of Pseudomonas putida KT2440. It holds 3 reactions and 18 genes.

- 4-(gamma-L-glutamylamino)butanoate + H2O -> 4-aminobutanoate + L-glutamate in the system. gamma-glutamyl-gamma-aminobutyrate hydrolase (EC 3.5.1.94), encoded by PP_2179 or PP_3598 or PP_5298.
- ATP + L-glutamate + putrescine -> ADP + gamma-glutamyl-L-putrescine + H+ + phosphate in the system. glutamate-putrescine ligase (EC 6.3.1.11), encoded by PP_2178 or PP_3148 or PP_4547 or PP_5183 or PP_5184 or PP_5299.
- gamma-glutamyl-L-putrescine + oxygen + H2O -> ammonium + 4-(gamma-L-glutamylamino)butanal + hydrogen peroxide in the system. gamma-glutamylputrescine oxidase, encoded by PP_0875 or PP_2448 or PP_2549 or PP_2808 or PP_3146 or PP_4020 or PP_4548 or PP_5257 or PP_5273.